Lysine biosynthesis in an organism or community that the file does not name
Subsystem of SRR9275399.asm1 (Gibbons-Lab/2021_microbiome_course_data), a genome-scale metabolic model of an organism or community that the file does not name. It holds 5 reactions and 5 genes.
The model file names no subsystems; reactions are grouped by the subsystem or pathway that their identifiers have in BiGG, VMH, KEGG or MetaCyc, so a group may be only a fragment of its pathway.

reaction | equation | compartment | EC | gene rule | PMID
Dihydrodipicolinate reductase (NADH) reversible | 2,3-Dihydrodipicolinate + H+ + NADH → NAD+ + 2,3,4,5-Tetrahydrodipicolinate | cytosol | 1.3.1.26 | k79_261_11 | -
L-2,3,4,5-tetrahydrodipicolinate N2-acetyltransferase | Acetyl-CoA + H2O + 2,3,4,5-Tetrahydrodipicolinate ⇌ CoA + N-Acetyl-L-2-amino-6-oxopimelate | cytosol | 2.3.1.-, 2.3.1.89 | k79_230_4 or k79_299_3 | -
E N-acetyl-L,L-diaminopimelate aminotransferase | L-Glutamate + N-Acetyl-L-2-amino-6-oxopimelate ⇌ 2-Oxoglutarate + N6-Acetyl-LL-2,6-diaminoheptanedioate | cytosol | 2.6.1.- | k79_269_31 | -
AACT | Acetyl-CoA + 2-Oxoglutarate + H2O + 2 H+ ⇌ CoA + 2 Hydroxybutane 1 2 4 tricarboxylate C7H7O7 | cytosol | - | k79_229_86 | -
HICITD | Homoisocitrate C7H7O7 + NAD+ ⇌ 2 Oxoadipate + CO2 + 3 H+ + NADH | cytosol | - | k79_229_86 | -